Cardiolipin Biosynthesis CL(22:5(4Z,7Z,10Z,13Z,16Z)/14:0/18:2(9Z,12Z)/18:2(9Z,12Z)) (SMP0673288)

Organism: Rattus norvegicus
Category: Metabolite Pathway / Metabolic
Propagated by homology from SMP0229

Description
Cardiolipin (CL) is an important component of the inner mitochondrial membrane where it constitutes about 20% of the total lipid composition. It is essential for the optimal function of numerous enzymes that are involved in mitochondrial energy metabolism (Wikipedia). Cardiolipin biosynthesis occurs mainly in the mitochondria, but there also exists an alternative synthesis route for CDP-diacylglycerol that takes place in the endoplasmic reticulum. This second route may supplement this pathway. All membrane-localized enzymes are coloured dark green in the image. First, dihydroxyacetone phosphate (or glycerone phosphate) from glycolysis is used by the cytosolic enzyme glycerol-3-phosphate dehydrogenase [NAD(+)] to synthesize sn-glycerol 3-phosphate. Second, the mitochondrial outer membrane enzyme glycerol-3-phosphate acyltransferase esterifies an acyl-group to the sn-1 position of sn-glycerol 3-phosphate to form 1-acyl-sn-glycerol 3-phosphate (lysophosphatidic acid or LPA). Third, the enzyme 1-acyl-sn-glycerol-3-phosphate acyltransferase converts LPA into phosphatidic acid (PA or 1,2-diacyl-sn-glycerol 3-phosphate) by esterifying an acyl-group to the sn-2 position of the glycerol backbone. PA is then transferred to the inner mitochondrial membrane to continue cardiolipin synthesis. Fourth, magnesium-dependent phosphatidate cytidylyltransferase catalyzes the conversion of PA into CDP-diacylglycerol. Fifth, CDP-diacylglycerol--glycerol-3-phosphate 3-phosphatidyltransferase synthesizes phosphatidylglycerophosphate (PGP). Sixth, phosphatidylglycerophosphatase and protein-tyrosine phosphatase dephosphorylates PGP to form phosphatidylglycerol (PG). Last, cardiolipin synthase catalyzes the synthesis of cardiolipin by transferring a phosphatidyl group from a second CDP-diacylglycerol to PG. It requires a divalent metal cation cofactor.

References
PMID 15057822, PMID 22673903, PMID 15489334, PMID 15632090